Glycerol-3-phosphate dehydrogenase [NAD(+)], cytoplasmic (gene GPD1, UniProt P21695, HMDBP00837, locus 12q12-q13); also called GPD-C, GPDH-C (part 149 of 162)

Organism: Homo sapiens

Pathways
De Novo Triacylglycerol Biosynthesis TG(a-25:0/17:0/i-12:0) (SMP38926); De Novo Triacylglycerol Biosynthesis TG(a-25:0/17:0/i-13:0) (SMP38927); De Novo Triacylglycerol Biosynthesis TG(a-25:0/17:0/i-14:0) (SMP38928); De Novo Triacylglycerol Biosynthesis TG(a-25:0/17:0/i-15:0) (SMP38929); De Novo Triacylglycerol Biosynthesis TG(a-25:0/17:0/i-16:0) (SMP38930); De Novo Triacylglycerol Biosynthesis TG(a-25:0/17:0/i-17:0) (SMP38931); De Novo Triacylglycerol Biosynthesis TG(a-25:0/17:0/i-18:0) (SMP38932); De Novo Triacylglycerol Biosynthesis TG(a-25:0/17:0/i-19:0) (SMP38933); De Novo Triacylglycerol Biosynthesis TG(a-25:0/17:0/i-20:0) (SMP38934); De Novo Triacylglycerol Biosynthesis TG(a-25:0/17:0/i-21:0) (SMP38935); De Novo Triacylglycerol Biosynthesis TG(a-25:0/17:0/i-22:0) (SMP38936); De Novo Triacylglycerol Biosynthesis TG(a-25:0/17:0/i-24:0) (SMP38937); De Novo Triacylglycerol Biosynthesis TG(a-25:0/18:0/10:0) (SMP38938); De Novo Triacylglycerol Biosynthesis TG(a-25:0/18:0/12:0) (SMP38939); De Novo Triacylglycerol Biosynthesis TG(a-25:0/18:0/13:0) (SMP38940); De Novo Triacylglycerol Biosynthesis TG(a-25:0/18:0/14:0) (SMP38941); De Novo Triacylglycerol Biosynthesis TG(a-25:0/18:0/15:0) (SMP38942); De Novo Triacylglycerol Biosynthesis TG(a-25:0/18:0/16:0) (SMP38943); De Novo Triacylglycerol Biosynthesis TG(a-25:0/18:0/17:0) (SMP38944); De Novo Triacylglycerol Biosynthesis TG(a-25:0/18:0/18:0) (SMP38945); De Novo Triacylglycerol Biosynthesis TG(a-25:0/18:0/19:0) (SMP38946); De Novo Triacylglycerol Biosynthesis TG(a-25:0/18:0/20:0) (SMP38947); De Novo Triacylglycerol Biosynthesis TG(a-25:0/18:0/21:0) (SMP38948); De Novo Triacylglycerol Biosynthesis TG(a-25:0/18:0/22:0) (SMP38949); De Novo Triacylglycerol Biosynthesis TG(a-25:0/18:0/8:0) (SMP38950); De Novo Triacylglycerol Biosynthesis TG(a-25:0/18:0/a-13:0) (SMP38951); De Novo Triacylglycerol Biosynthesis TG(a-25:0/18:0/a-15:0) (SMP38952); De Novo Triacylglycerol Biosynthesis TG(a-25:0/18:0/a-17:0) (SMP38953); De Novo Triacylglycerol Biosynthesis TG(a-25:0/18:0/a-21:0) (SMP38954); De Novo Triacylglycerol Biosynthesis TG(a-25:0/18:0/i-12:0) (SMP38955); De Novo Triacylglycerol Biosynthesis TG(a-25:0/18:0/i-13:0) (SMP38956); De Novo Triacylglycerol Biosynthesis TG(a-25:0/18:0/i-14:0) (SMP38957); De Novo Triacylglycerol Biosynthesis TG(a-25:0/18:0/i-15:0) (SMP38958); De Novo Triacylglycerol Biosynthesis TG(a-25:0/18:0/i-16:0) (SMP38959); De Novo Triacylglycerol Biosynthesis TG(a-25:0/18:0/i-17:0) (SMP38960); De Novo Triacylglycerol Biosynthesis TG(a-25:0/18:0/i-18:0) (SMP38961); De Novo Triacylglycerol Biosynthesis TG(a-25:0/18:0/i-19:0) (SMP38962); De Novo Triacylglycerol Biosynthesis TG(a-25:0/18:0/i-20:0) (SMP38963); De Novo Triacylglycerol Biosynthesis TG(a-25:0/18:0/i-21:0) (SMP38964); De Novo Triacylglycerol Biosynthesis TG(a-25:0/18:0/i-22:0) (SMP38965); De Novo Triacylglycerol Biosynthesis TG(a-25:0/18:0/i-24:0) (SMP38966); De Novo Triacylglycerol Biosynthesis TG(a-25:0/19:0/10:0) (SMP38967); De Novo Triacylglycerol Biosynthesis TG(a-25:0/19:0/12:0) (SMP38968); De Novo Triacylglycerol Biosynthesis TG(a-25:0/19:0/13:0) (SMP38969); De Novo Triacylglycerol Biosynthesis TG(a-25:0/19:0/14:0) (SMP38970); De Novo Triacylglycerol Biosynthesis TG(a-25:0/19:0/15:0) (SMP38971); De Novo Triacylglycerol Biosynthesis TG(a-25:0/19:0/16:0) (SMP38972); De Novo Triacylglycerol Biosynthesis TG(a-25:0/19:0/17:0) (SMP38973); De Novo Triacylglycerol Biosynthesis TG(a-25:0/19:0/18:0) (SMP38974); De Novo Triacylglycerol Biosynthesis TG(a-25:0/19:0/19:0) (SMP38975); De Novo Triacylglycerol Biosynthesis TG(a-25:0/19:0/20:0) (SMP38976); De Novo Triacylglycerol Biosynthesis TG(a-25:0/19:0/21:0) (SMP38977); De Novo Triacylglycerol Biosynthesis TG(a-25:0/19:0/22:0) (SMP38978); De Novo Triacylglycerol Biosynthesis TG(a-25:0/19:0/8:0) (SMP38979); De Novo Triacylglycerol Biosynthesis TG(a-25:0/19:0/a-13:0) (SMP38980); De Novo Triacylglycerol Biosynthesis TG(a-25:0/19:0/a-15:0) (SMP38981); De Novo Triacylglycerol Biosynthesis TG(a-25:0/19:0/a-17:0) (SMP38982); De Novo Triacylglycerol Biosynthesis TG(a-25:0/19:0/a-21:0) (SMP38983); De Novo Triacylglycerol Biosynthesis TG(a-25:0/19:0/i-12:0) (SMP38984); De Novo Triacylglycerol Biosynthesis TG(a-25:0/19:0/i-13:0) (SMP38985); De Novo Triacylglycerol Biosynthesis TG(a-25:0/19:0/i-14:0) (SMP38986); De Novo Triacylglycerol Biosynthesis TG(a-25:0/19:0/i-15:0) (SMP38987); De Novo Triacylglycerol Biosynthesis TG(a-25:0/19:0/i-16:0) (SMP38988); De Novo Triacylglycerol Biosynthesis TG(a-25:0/19:0/i-17:0) (SMP38989); De Novo Triacylglycerol Biosynthesis TG(a-25:0/19:0/i-18:0) (SMP38990); De Novo Triacylglycerol Biosynthesis TG(a-25:0/19:0/i-19:0) (SMP38991); De Novo Triacylglycerol Biosynthesis TG(a-25:0/19:0/i-20:0) (SMP38992); De Novo Triacylglycerol Biosynthesis TG(a-25:0/19:0/i-21:0) (SMP38993); De Novo Triacylglycerol Biosynthesis TG(a-25:0/19:0/i-22:0) (SMP38994); De Novo Triacylglycerol Biosynthesis TG(a-25:0/19:0/i-24:0) (SMP38995); De Novo Triacylglycerol Biosynthesis TG(a-25:0/20:0/10:0) (SMP38996); De Novo Triacylglycerol Biosynthesis TG(a-25:0/20:0/12:0) (SMP38997); De Novo Triacylglycerol Biosynthesis TG(a-25:0/20:0/13:0) (SMP38998); De Novo Triacylglycerol Biosynthesis TG(a-25:0/20:0/14:0) (SMP38999); De Novo Triacylglycerol Biosynthesis TG(a-25:0/20:0/15:0) (SMP39000); De Novo Triacylglycerol Biosynthesis TG(a-25:0/20:0/16:0) (SMP39001); De Novo Triacylglycerol Biosynthesis TG(a-25:0/20:0/17:0) (SMP39002); De Novo Triacylglycerol Biosynthesis TG(a-25:0/20:0/18:0) (SMP39003); De Novo Triacylglycerol Biosynthesis TG(a-25:0/20:0/19:0) (SMP39004); De Novo Triacylglycerol Biosynthesis TG(a-25:0/20:0/20:0) (SMP39005); De Novo Triacylglycerol Biosynthesis TG(a-25:0/20:0/21:0) (SMP39006); De Novo Triacylglycerol Biosynthesis TG(a-25:0/20:0/22:0) (SMP39007); De Novo Triacylglycerol Biosynthesis TG(a-25:0/20:0/8:0) (SMP39008); De Novo Triacylglycerol Biosynthesis TG(a-25:0/20:0/a-13:0) (SMP39009); De Novo Triacylglycerol Biosynthesis TG(a-25:0/20:0/a-15:0) (SMP39010); De Novo Triacylglycerol Biosynthesis TG(a-25:0/20:0/a-17:0) (SMP39011); De Novo Triacylglycerol Biosynthesis TG(a-25:0/20:0/a-21:0) (SMP39012); De Novo Triacylglycerol Biosynthesis TG(a-25:0/20:0/i-12:0) (SMP39013); De Novo Triacylglycerol Biosynthesis TG(a-25:0/20:0/i-13:0) (SMP39014); De Novo Triacylglycerol Biosynthesis TG(a-25:0/20:0/i-14:0) (SMP39015); De Novo Triacylglycerol Biosynthesis TG(a-25:0/20:0/i-15:0) (SMP39016); De Novo Triacylglycerol Biosynthesis TG(a-25:0/20:0/i-16:0) (SMP39017); De Novo Triacylglycerol Biosynthesis TG(a-25:0/20:0/i-17:0) (SMP39018); De Novo Triacylglycerol Biosynthesis TG(a-25:0/20:0/i-18:0) (SMP39019); De Novo Triacylglycerol Biosynthesis TG(a-25:0/20:0/i-19:0) (SMP39020); De Novo Triacylglycerol Biosynthesis TG(a-25:0/20:0/i-20:0) (SMP39021); De Novo Triacylglycerol Biosynthesis TG(a-25:0/20:0/i-21:0) (SMP39022); De Novo Triacylglycerol Biosynthesis TG(a-25:0/20:0/i-22:0) (SMP39023); De Novo Triacylglycerol Biosynthesis TG(a-25:0/20:0/i-24:0) (SMP39024); De Novo Triacylglycerol Biosynthesis TG(a-25:0/21:0/10:0) (SMP39025); De Novo Triacylglycerol Biosynthesis TG(a-25:0/21:0/12:0) (SMP39026); De Novo Triacylglycerol Biosynthesis TG(a-25:0/21:0/13:0) (SMP39027); De Novo Triacylglycerol Biosynthesis TG(a-25:0/21:0/14:0) (SMP39028); De Novo Triacylglycerol Biosynthesis TG(a-25:0/21:0/15:0) (SMP39029); De Novo Triacylglycerol Biosynthesis TG(a-25:0/21:0/16:0) (SMP39030); De Novo Triacylglycerol Biosynthesis TG(a-25:0/21:0/17:0) (SMP39031); De Novo Triacylglycerol Biosynthesis TG(a-25:0/21:0/18:0) (SMP39032); De Novo Triacylglycerol Biosynthesis TG(a-25:0/21:0/19:0) (SMP39033); De Novo Triacylglycerol Biosynthesis TG(a-25:0/21:0/20:0) (SMP39034); De Novo Triacylglycerol Biosynthesis TG(a-25:0/21:0/21:0) (SMP39035); De Novo Triacylglycerol Biosynthesis TG(a-25:0/21:0/22:0) (SMP39036); De Novo Triacylglycerol Biosynthesis TG(a-25:0/21:0/8:0) (SMP39037); De Novo Triacylglycerol Biosynthesis TG(a-25:0/21:0/a-13:0) (SMP39038); De Novo Triacylglycerol Biosynthesis TG(a-25:0/21:0/a-15:0) (SMP39039); De Novo Triacylglycerol Biosynthesis TG(a-25:0/21:0/a-17:0) (SMP39040); De Novo Triacylglycerol Biosynthesis TG(a-25:0/21:0/a-21:0) (SMP39041); De Novo Triacylglycerol Biosynthesis TG(a-25:0/21:0/i-12:0) (SMP39042); De Novo Triacylglycerol Biosynthesis TG(a-25:0/21:0/i-13:0) (SMP39043); De Novo Triacylglycerol Biosynthesis TG(a-25:0/21:0/i-14:0) (SMP39044); De Novo Triacylglycerol Biosynthesis TG(a-25:0/21:0/i-15:0) (SMP39045); De Novo Triacylglycerol Biosynthesis TG(a-25:0/21:0/i-16:0) (SMP39046); De Novo Triacylglycerol Biosynthesis TG(a-25:0/21:0/i-17:0) (SMP39047); De Novo Triacylglycerol Biosynthesis TG(a-25:0/21:0/i-18:0) (SMP39048); De Novo Triacylglycerol Biosynthesis TG(a-25:0/21:0/i-19:0) (SMP39049); De Novo Triacylglycerol Biosynthesis TG(a-25:0/21:0/i-20:0) (SMP39050); De Novo Triacylglycerol Biosynthesis TG(a-25:0/21:0/i-21:0) (SMP39051); De Novo Triacylglycerol Biosynthesis TG(a-25:0/21:0/i-22:0) (SMP39052); De Novo Triacylglycerol Biosynthesis TG(a-25:0/21:0/i-24:0) (SMP39053); De Novo Triacylglycerol Biosynthesis TG(a-25:0/22:0/10:0) (SMP39054); De Novo Triacylglycerol Biosynthesis TG(a-25:0/22:0/12:0) (SMP39055); De Novo Triacylglycerol Biosynthesis TG(a-25:0/22:0/13:0) (SMP39056); De Novo Triacylglycerol Biosynthesis TG(a-25:0/22:0/14:0) (SMP39057); De Novo Triacylglycerol Biosynthesis TG(a-25:0/22:0/15:0) (SMP39058); De Novo Triacylglycerol Biosynthesis TG(a-25:0/22:0/16:0) (SMP39059); De Novo Triacylglycerol Biosynthesis TG(a-25:0/22:0/17:0) (SMP39060); De Novo Triacylglycerol Biosynthesis TG(a-25:0/22:0/18:0) (SMP39061); De Novo Triacylglycerol Biosynthesis TG(a-25:0/22:0/19:0) (SMP39062); De Novo Triacylglycerol Biosynthesis TG(a-25:0/22:0/20:0) (SMP39063); De Novo Triacylglycerol Biosynthesis TG(a-25:0/22:0/21:0) (SMP39064); De Novo Triacylglycerol Biosynthesis TG(a-25:0/22:0/22:0) (SMP39065); De Novo Triacylglycerol Biosynthesis TG(a-25:0/22:0/8:0) (SMP39066); De Novo Triacylglycerol Biosynthesis TG(a-25:0/22:0/a-13:0) (SMP39067); De Novo Triacylglycerol Biosynthesis TG(a-25:0/22:0/a-15:0) (SMP39068); De Novo Triacylglycerol Biosynthesis TG(a-25:0/22:0/a-17:0) (SMP39069); De Novo Triacylglycerol Biosynthesis TG(a-25:0/22:0/a-21:0) (SMP39070); De Novo Triacylglycerol Biosynthesis TG(a-25:0/22:0/i-12:0) (SMP39071); De Novo Triacylglycerol Biosynthesis TG(a-25:0/22:0/i-13:0) (SMP39072); De Novo Triacylglycerol Biosynthesis TG(a-25:0/22:0/i-14:0) (SMP39073); De Novo Triacylglycerol Biosynthesis TG(a-25:0/22:0/i-15:0) (SMP39074); De Novo Triacylglycerol Biosynthesis TG(a-25:0/22:0/i-16:0) (SMP39075); De Novo Triacylglycerol Biosynthesis TG(a-25:0/22:0/i-17:0) (SMP39076); De Novo Triacylglycerol Biosynthesis TG(a-25:0/22:0/i-18:0) (SMP39077); De Novo Triacylglycerol Biosynthesis TG(a-25:0/22:0/i-19:0) (SMP39078); De Novo Triacylglycerol Biosynthesis TG(a-25:0/22:0/i-20:0) (SMP39079); De Novo Triacylglycerol Biosynthesis TG(a-25:0/22:0/i-21:0) (SMP39080); De Novo Triacylglycerol Biosynthesis TG(a-25:0/22:0/i-22:0) (SMP39081); De Novo Triacylglycerol Biosynthesis TG(a-25:0/22:0/i-24:0) (SMP39082); De Novo Triacylglycerol Biosynthesis TG(a-25:0/8:0/10:0) (SMP39083); De Novo Triacylglycerol Biosynthesis TG(a-25:0/8:0/12:0) (SMP39084); De Novo Triacylglycerol Biosynthesis TG(a-25:0/8:0/13:0) (SMP39085); De Novo Triacylglycerol Biosynthesis TG(a-25:0/8:0/14:0) (SMP39086); De Novo Triacylglycerol Biosynthesis TG(a-25:0/8:0/15:0) (SMP39087); De Novo Triacylglycerol Biosynthesis TG(a-25:0/8:0/16:0) (SMP39088); De Novo Triacylglycerol Biosynthesis TG(a-25:0/8:0/17:0) (SMP39089); De Novo Triacylglycerol Biosynthesis TG(a-25:0/8:0/18:0) (SMP39090); De Novo Triacylglycerol Biosynthesis TG(a-25:0/8:0/19:0) (SMP39091); De Novo Triacylglycerol Biosynthesis TG(a-25:0/8:0/20:0) (SMP39092); De Novo Triacylglycerol Biosynthesis TG(a-25:0/8:0/21:0) (SMP39093); De Novo Triacylglycerol Biosynthesis TG(a-25:0/8:0/22:0) (SMP39094); De Novo Triacylglycerol Biosynthesis TG(a-25:0/8:0/8:0) (SMP39095); De Novo Triacylglycerol Biosynthesis TG(a-25:0/8:0/a-13:0) (SMP39096); De Novo Triacylglycerol Biosynthesis TG(a-25:0/8:0/a-15:0) (SMP39097); De Novo Triacylglycerol Biosynthesis TG(a-25:0/8:0/a-17:0) (SMP39098); De Novo Triacylglycerol Biosynthesis TG(a-25:0/8:0/a-21:0) (SMP39099); De Novo Triacylglycerol Biosynthesis TG(a-25:0/8:0/i-12:0) (SMP39100); De Novo Triacylglycerol Biosynthesis TG(a-25:0/8:0/i-13:0) (SMP39101); De Novo Triacylglycerol Biosynthesis TG(a-25:0/8:0/i-14:0) (SMP39102); De Novo Triacylglycerol Biosynthesis TG(a-25:0/8:0/i-15:0) (SMP39103); De Novo Triacylglycerol Biosynthesis TG(a-25:0/8:0/i-16:0) (SMP39104); De Novo Triacylglycerol Biosynthesis TG(a-25:0/8:0/i-17:0) (SMP39105); De Novo Triacylglycerol Biosynthesis TG(a-25:0/8:0/i-18:0) (SMP39106); De Novo Triacylglycerol Biosynthesis TG(a-25:0/8:0/i-19:0) (SMP39107); De Novo Triacylglycerol Biosynthesis TG(a-25:0/8:0/i-20:0) (SMP39108); De Novo Triacylglycerol Biosynthesis TG(a-25:0/8:0/i-21:0) (SMP39109); De Novo Triacylglycerol Biosynthesis TG(a-25:0/8:0/i-22:0) (SMP39110); De Novo Triacylglycerol Biosynthesis TG(a-25:0/8:0/i-24:0) (SMP39111); De Novo Triacylglycerol Biosynthesis TG(a-25:0/a-13:0/10:0) (SMP39112); De Novo Triacylglycerol Biosynthesis TG(a-25:0/a-13:0/12:0) (SMP39113); De Novo Triacylglycerol Biosynthesis TG(a-25:0/a-13:0/13:0) (SMP39114); De Novo Triacylglycerol Biosynthesis TG(a-25:0/a-13:0/14:0) (SMP39115); De Novo Triacylglycerol Biosynthesis TG(a-25:0/a-13:0/15:0) (SMP39116); De Novo Triacylglycerol Biosynthesis TG(a-25:0/a-13:0/16:0) (SMP39117); De Novo Triacylglycerol Biosynthesis TG(a-25:0/a-13:0/17:0) (SMP39118); De Novo Triacylglycerol Biosynthesis TG(a-25:0/a-13:0/18:0) (SMP39119); De Novo Triacylglycerol Biosynthesis TG(a-25:0/a-13:0/19:0) (SMP39120); De Novo Triacylglycerol Biosynthesis TG(a-25:0/a-13:0/20:0) (SMP39121); De Novo Triacylglycerol Biosynthesis TG(a-25:0/a-13:0/21:0) (SMP39122); De Novo Triacylglycerol Biosynthesis TG(a-25:0/a-13:0/22:0) (SMP39123); De Novo Triacylglycerol Biosynthesis TG(a-25:0/a-13:0/8:0) (SMP39124); De Novo Triacylglycerol Biosynthesis TG(a-25:0/a-13:0/a-13:0) (SMP39125); De Novo Triacylglycerol Biosynthesis TG(a-25:0/a-13:0/a-15:0) (SMP39126); De Novo Triacylglycerol Biosynthesis TG(a-25:0/a-13:0/a-17:0) (SMP39127); De Novo Triacylglycerol Biosynthesis TG(a-25:0/a-13:0/a-21:0) (SMP39128); De Novo Triacylglycerol Biosynthesis TG(a-25:0/a-13:0/i-12:0) (SMP39129); De Novo Triacylglycerol Biosynthesis TG(a-25:0/a-13:0/i-13:0) (SMP39130); De Novo Triacylglycerol Biosynthesis TG(a-25:0/a-13:0/i-14:0) (SMP39131); De Novo Triacylglycerol Biosynthesis TG(a-25:0/a-13:0/i-15:0) (SMP39132); De Novo Triacylglycerol Biosynthesis TG(a-25:0/a-13:0/i-16:0) (SMP39133); De Novo Triacylglycerol Biosynthesis TG(a-25:0/a-13:0/i-17:0) (SMP39134); De Novo Triacylglycerol Biosynthesis TG(a-25:0/a-13:0/i-18:0) (SMP39135); De Novo Triacylglycerol Biosynthesis TG(a-25:0/a-13:0/i-19:0) (SMP39136); De Novo Triacylglycerol Biosynthesis TG(a-25:0/a-13:0/i-20:0) (SMP39137); De Novo Triacylglycerol Biosynthesis TG(a-25:0/a-13:0/i-21:0) (SMP39138); De Novo Triacylglycerol Biosynthesis TG(a-25:0/a-13:0/i-22:0) (SMP39139); De Novo Triacylglycerol Biosynthesis TG(a-25:0/a-13:0/i-24:0) (SMP39140); De Novo Triacylglycerol Biosynthesis TG(a-25:0/a-15:0/10:0) (SMP39141); De Novo Triacylglycerol Biosynthesis TG(a-25:0/a-15:0/12:0) (SMP39142); De Novo Triacylglycerol Biosynthesis TG(a-25:0/a-15:0/13:0) (SMP39143); De Novo Triacylglycerol Biosynthesis TG(a-25:0/a-15:0/14:0) (SMP39144); De Novo Triacylglycerol Biosynthesis TG(a-25:0/a-15:0/15:0) (SMP39145); De Novo Triacylglycerol Biosynthesis TG(a-25:0/a-15:0/16:0) (SMP39146); De Novo Triacylglycerol Biosynthesis TG(a-25:0/a-15:0/17:0) (SMP39147); De Novo Triacylglycerol Biosynthesis TG(a-25:0/a-15:0/18:0) (SMP39148); De Novo Triacylglycerol Biosynthesis TG(a-25:0/a-15:0/19:0) (SMP39149); De Novo Triacylglycerol Biosynthesis TG(a-25:0/a-15:0/20:0) (SMP39150); De Novo Triacylglycerol Biosynthesis TG(a-25:0/a-15:0/21:0) (SMP39151); De Novo Triacylglycerol Biosynthesis TG(a-25:0/a-15:0/22:0) (SMP39152); De Novo Triacylglycerol Biosynthesis TG(a-25:0/a-15:0/8:0) (SMP39153); De Novo Triacylglycerol Biosynthesis TG(a-25:0/a-15:0/a-13:0) (SMP39154); De Novo Triacylglycerol Biosynthesis TG(a-25:0/a-15:0/a-15:0) (SMP39155); De Novo Triacylglycerol Biosynthesis TG(a-25:0/a-15:0/a-17:0) (SMP39156); De Novo Triacylglycerol Biosynthesis TG(a-25:0/a-15:0/a-21:0) (SMP39157); De Novo Triacylglycerol Biosynthesis TG(a-25:0/a-15:0/i-12:0) (SMP39158); De Novo Triacylglycerol Biosynthesis TG(a-25:0/a-15:0/i-13:0) (SMP39159); De Novo Triacylglycerol Biosynthesis TG(a-25:0/a-15:0/i-14:0) (SMP39160); De Novo Triacylglycerol Biosynthesis TG(a-25:0/a-15:0/i-15:0) (SMP39161); De Novo Triacylglycerol Biosynthesis TG(a-25:0/a-15:0/i-16:0) (SMP39162); De Novo Triacylglycerol Biosynthesis TG(a-25:0/a-15:0/i-17:0) (SMP39163); De Novo Triacylglycerol Biosynthesis TG(a-25:0/a-15:0/i-18:0) (SMP39164); De Novo Triacylglycerol Biosynthesis TG(a-25:0/a-15:0/i-19:0) (SMP39165); De Novo Triacylglycerol Biosynthesis TG(a-25:0/a-15:0/i-20:0) (SMP39166); De Novo Triacylglycerol Biosynthesis TG(a-25:0/a-15:0/i-21:0) (SMP39167); De Novo Triacylglycerol Biosynthesis TG(a-25:0/a-15:0/i-22:0) (SMP39168); De Novo Triacylglycerol Biosynthesis TG(a-25:0/a-15:0/i-24:0) (SMP39169); De Novo Triacylglycerol Biosynthesis TG(a-25:0/a-17:0/10:0) (SMP39170); De Novo Triacylglycerol Biosynthesis TG(a-25:0/a-17:0/12:0) (SMP39171); De Novo Triacylglycerol Biosynthesis TG(a-25:0/a-17:0/13:0) (SMP39172); De Novo Triacylglycerol Biosynthesis TG(a-25:0/a-17:0/14:0) (SMP39173); De Novo Triacylglycerol Biosynthesis TG(a-25:0/a-17:0/15:0) (SMP39174); De Novo Triacylglycerol Biosynthesis TG(a-25:0/a-17:0/16:0) (SMP39175); De Novo Triacylglycerol Biosynthesis TG(a-25:0/a-17:0/17:0) (SMP39176); De Novo Triacylglycerol Biosynthesis TG(a-25:0/a-17:0/18:0) (SMP39177); De Novo Triacylglycerol Biosynthesis TG(a-25:0/a-17:0/19:0) (SMP39178); De Novo Triacylglycerol Biosynthesis TG(a-25:0/a-17:0/20:0) (SMP39179); De Novo Triacylglycerol Biosynthesis TG(a-25:0/a-17:0/21:0) (SMP39180); De Novo Triacylglycerol Biosynthesis TG(a-25:0/a-17:0/22:0) (SMP39181); De Novo Triacylglycerol Biosynthesis TG(a-25:0/a-17:0/8:0) (SMP39182); De Novo Triacylglycerol Biosynthesis TG(a-25:0/a-17:0/a-13:0) (SMP39183); De Novo Triacylglycerol Biosynthesis TG(a-25:0/a-17:0/a-15:0) (SMP39184); De Novo Triacylglycerol Biosynthesis TG(a-25:0/a-17:0/a-17:0) (SMP39185); De Novo Triacylglycerol Biosynthesis TG(a-25:0/a-17:0/a-21:0) (SMP39186); De Novo Triacylglycerol Biosynthesis TG(a-25:0/a-17:0/i-12:0) (SMP39187); De Novo Triacylglycerol Biosynthesis TG(a-25:0/a-17:0/i-13:0) (SMP39188); De Novo Triacylglycerol Biosynthesis TG(a-25:0/a-17:0/i-14:0) (SMP39189); De Novo Triacylglycerol Biosynthesis TG(a-25:0/a-17:0/i-15:0) (SMP39190); De Novo Triacylglycerol Biosynthesis TG(a-25:0/a-17:0/i-16:0) (SMP39191); De Novo Triacylglycerol Biosynthesis TG(a-25:0/a-17:0/i-17:0) (SMP39192); De Novo Triacylglycerol Biosynthesis TG(a-25:0/a-17:0/i-18:0) (SMP39193); De Novo Triacylglycerol Biosynthesis TG(a-25:0/a-17:0/i-19:0) (SMP39194); De Novo Triacylglycerol Biosynthesis TG(a-25:0/a-17:0/i-20:0) (SMP39195); De Novo Triacylglycerol Biosynthesis TG(a-25:0/a-17:0/i-21:0) (SMP39196); De Novo Triacylglycerol Biosynthesis TG(a-25:0/a-17:0/i-22:0) (SMP39197); De Novo Triacylglycerol Biosynthesis TG(a-25:0/a-17:0/i-24:0) (SMP39198); De Novo Triacylglycerol Biosynthesis TG(a-25:0/a-21:0/10:0) (SMP39199); De Novo Triacylglycerol Biosynthesis TG(a-25:0/a-21:0/12:0) (SMP39200); De Novo Triacylglycerol Biosynthesis TG(a-25:0/a-21:0/13:0) (SMP39201); De Novo Triacylglycerol Biosynthesis TG(a-25:0/a-21:0/14:0) (SMP39202); De Novo Triacylglycerol Biosynthesis TG(a-25:0/a-21:0/15:0) (SMP39203); De Novo Triacylglycerol Biosynthesis TG(a-25:0/a-21:0/16:0) (SMP39204); De Novo Triacylglycerol Biosynthesis TG(a-25:0/a-21:0/17:0) (SMP39205); De Novo Triacylglycerol Biosynthesis TG(a-25:0/a-21:0/18:0) (SMP39206); De Novo Triacylglycerol Biosynthesis TG(a-25:0/a-21:0/19:0) (SMP39207); De Novo Triacylglycerol Biosynthesis TG(a-25:0/a-21:0/20:0) (SMP39208); De Novo Triacylglycerol Biosynthesis TG(a-25:0/a-21:0/21:0) (SMP39209); De Novo Triacylglycerol Biosynthesis TG(a-25:0/a-21:0/22:0) (SMP39210); De Novo Triacylglycerol Biosynthesis TG(a-25:0/a-21:0/8:0) (SMP39211); De Novo Triacylglycerol Biosynthesis TG(a-25:0/a-21:0/a-13:0) (SMP39212); De Novo Triacylglycerol Biosynthesis TG(a-25:0/a-21:0/a-15:0) (SMP39213); De Novo Triacylglycerol Biosynthesis TG(a-25:0/a-21:0/a-17:0) (SMP39214); De Novo Triacylglycerol Biosynthesis TG(a-25:0/a-21:0/a-21:0) (SMP39215); De Novo Triacylglycerol Biosynthesis TG(a-25:0/a-21:0/i-12:0) (SMP39216); De Novo Triacylglycerol Biosynthesis TG(a-25:0/a-21:0/i-13:0) (SMP39217); De Novo Triacylglycerol Biosynthesis TG(a-25:0/a-21:0/i-14:0) (SMP39218); De Novo Triacylglycerol Biosynthesis TG(a-25:0/a-21:0/i-15:0) (SMP39219); De Novo Triacylglycerol Biosynthesis TG(a-25:0/a-21:0/i-16:0) (SMP39220); De Novo Triacylglycerol Biosynthesis TG(a-25:0/a-21:0/i-17:0) (SMP39221); De Novo Triacylglycerol Biosynthesis TG(a-25:0/a-21:0/i-18:0) (SMP39222); De Novo Triacylglycerol Biosynthesis TG(a-25:0/a-21:0/i-19:0) (SMP39223); De Novo Triacylglycerol Biosynthesis TG(a-25:0/a-21:0/i-20:0) (SMP39224); De Novo Triacylglycerol Biosynthesis TG(a-25:0/a-21:0/i-21:0) (SMP39225); De Novo Triacylglycerol Biosynthesis TG(a-25:0/a-21:0/i-22:0) (SMP39226); De Novo Triacylglycerol Biosynthesis TG(a-25:0/a-21:0/i-24:0) (SMP39227); De Novo Triacylglycerol Biosynthesis TG(a-25:0/a-25:0/10:0) (SMP39228); De Novo Triacylglycerol Biosynthesis TG(a-25:0/a-25:0/12:0) (SMP39229); De Novo Triacylglycerol Biosynthesis TG(a-25:0/a-25:0/13:0) (SMP39230); De Novo Triacylglycerol Biosynthesis TG(a-25:0/a-25:0/14:0) (SMP39231); De Novo Triacylglycerol Biosynthesis TG(a-25:0/a-25:0/15:0) (SMP39232); De Novo Triacylglycerol Biosynthesis TG(a-25:0/a-25:0/16:0) (SMP39233); De Novo Triacylglycerol Biosynthesis TG(a-25:0/a-25:0/17:0) (SMP39234); De Novo Triacylglycerol Biosynthesis TG(a-25:0/a-25:0/18:0) (SMP39235); De Novo Triacylglycerol Biosynthesis TG(a-25:0/a-25:0/19:0) (SMP39236); De Novo Triacylglycerol Biosynthesis TG(a-25:0/a-25:0/20:0) (SMP39237); De Novo Triacylglycerol Biosynthesis TG(a-25:0/a-25:0/21:0) (SMP39238); De Novo Triacylglycerol Biosynthesis TG(a-25:0/a-25:0/22:0) (SMP39239); De Novo Triacylglycerol Biosynthesis TG(a-25:0/a-25:0/8:0) (SMP39240); De Novo Triacylglycerol Biosynthesis TG(a-25:0/a-25:0/a-13:0) (SMP39241); De Novo Triacylglycerol Biosynthesis TG(a-25:0/a-25:0/a-15:0) (SMP39242); De Novo Triacylglycerol Biosynthesis TG(a-25:0/a-25:0/a-17:0) (SMP39243); De Novo Triacylglycerol Biosynthesis TG(a-25:0/a-25:0/a-21:0) (SMP39244); De Novo Triacylglycerol Biosynthesis TG(a-25:0/a-25:0/a-25:0) (SMP39245)